Nitrogen metabolism - Brucella suis ATCC 23445
KEGG pathway bmt00910
Organism: Brucella suis ATCC 23445 (Prokaryotes > Bacteria > Alphaproteobacteria > Brucella)
Projected from a reference pathway through KEGG orthologs, so not all of it need apply to this organism.
Class: Metabolism > Energy metabolism

The biological process of the nitrogen cycle is a complex interplay among many microorganisms catalyzing different reactions. In biological world, nitrogen is found in varying oxidation states from nitrate (the most oxidized form) to ammonia (the most reduced form). Gaseous nitrogen cannot be absorbed and used as a nutrient by plants and animals. It must first be converted to ammonia by microorganisms, so that it can enter the ecological chain as part of the nitrogen cycle. The core nitrogen cycle involves four reduction pathways and two oxidation pathways. Nitrogen fixation is the process of reducing atmospheric molecular nitrogen to ammonia, a biologically useful reduced form incorporated into the amino acids and other vital compounds. The ability of fixing atmospheric nitrogen by the nitrogenase enzyme complex is present in restricted prokaryotes (diazotroph). Assimilatory nitrate reduction is the biological conversion of nitrite or nitrate to ammonia. Dissimilatory nitrate reduction includes two different processes: denitrification and dissimilatory nitrate reduction to ammonium. Denitrification is a respiration in which nitrate or nitrite is reduced as a terminal electron acceptor under low oxygen or anoxic conditions. As a consequence, gaseous nitrogen compounds (N2, NO and N2O) are produced to the atmosphere. Denitrifying organisms are found among bacteria, archaea and eukaryotes, but mainly in heterotrophic microorganism. The two oxidation pathways are anammox and nitrification. Anammox (anaerobic ammonium oxidation) is a recently discovered biochemical process of oxidizing ammonium into dinitrogen gas using nitrite as an electron acceptor. It is catabolized in the anammoxosome that is a membrane bound compartment inside the cytoplasm. Planctomycetes (e.g., K. stuttgartiensis), known chemolithoautotroph, performs this anammox process. Nitrification is the biological conversion of ammonia to nitrite or nitrate. Ammonia-oxidizing microorganisms (e.g., Nitrosomonas and Nitrosococcus) oxidize ammonia with oxygen into nitrite and, following this metabolic process, nitrite-oxidizing microorganisms (e.g., Nitrobacter) oxidize nitrite into nitrate under an aerobic condition. These chemolithoautotrophic microorganisms use ammonia or nitrite as a respiratory substance and use electrons from the oxidation of compounds to produce energy.

## Denitrification, nitrate => nitrogen (module M00529, complete in this genome)
Step 1: Nitrate <=> Nitrite. Nitrite + Acceptor + H2O <=> Nitrate + Reduced acceptor (R00798, EC 1.7.99.-). Catalysed by nitrate reductase / nitrite oxidoreductase, alpha subunit: BSUIS_B0305; nitrate reductase / nitrite oxidoreductase, beta subunit: narH (BSUIS_B0304); nitrate reductase gamma subunit: narI (BSUIS_B0302).
Step 2: Nitrite => Nitric oxide. Nitric oxide + H2O + Ferricytochrome c <=> Nitrite + Ferrocytochrome c + H+ (R00783, EC 1.7.2.1). Catalysed by nitrite reductase (NO-forming): nirK (BSUIS_B0265). Alternatively: Nitric oxide + H2O + Oxidized azurin <=> Nitrite + Reduced azurin + H+ (R00785, EC 1.7.2.1). Catalysed by nitrite reductase (NO-forming): nirK.
Step 3: Nitric oxide => Nitrous oxide. 2 Nitric oxide + 2 Ferrocytochrome c + 2 H+ <=> Nitrous oxide + 2 Ferricytochrome c + H2O (R00294, EC 1.7.2.5). Catalysed by nitric oxide reductase subunit C: BSUIS_B0253; nitric oxide reductase subunit B: BSUIS_B0254.
Step 4: Nitrous oxide => Nitrogen. Nitrogen + 2 Ferricytochrome c + H2O <=> Nitrous oxide + 2 Ferrocytochrome c + 2 H+ (R02804, EC 1.7.2.4). Catalysed by nitrous-oxide reductase: BSUIS_B0281.

## Further reactions
- Nitrate => Nitrite. Nitrate + Hydroquinone <=> Nitrite + Quinone + H2O (R09497, EC 1.7.5.1). Catalysed by nitrate reductase / nitrite oxidoreductase, alpha subunit: BSUIS_B0305; nitrate reductase / nitrite oxidoreductase, beta subunit: narH; nitrate reductase gamma subunit: narI.
- Ammonia => L-Glutamine. ATP + L-Glutamate + Ammonia <=> ADP + Orthophosphate + L-Glutamine (R00253, EC 6.3.1.2). Catalysed by glutamine synthetase: glnA (BSUIS_A1047), BSUIS_B0724, BSUIS_B0760.
- L-Glutamate <=> Ammonia. L-Glutamate + NAD+ + H2O <=> 2-Oxoglutarate + Ammonia + NADH + H+ (R00243, EC 1.4.1.2). Catalysed by glutamate dehydrogenase: BSUIS_B1297.
- L-Glutamate <=> Ammonia. L-Glutamate + NADP+ + H2O <=> 2-Oxoglutarate + Ammonia + NADPH + H+ (R00248, EC 1.4.1.13, 1.4.1.4). Catalysed by glutamate dehydrogenase (NADP+): gdhA (BSUIS_A0227); glutamate synthase (NADPH) large chain: BSUIS_B0058; glutamate synthase (NADPH) small chain: gltD (BSUIS_B0059).
- L-Glutamine => L-Glutamate. 2 L-Glutamate + NADP+ <=> L-Glutamine + 2-Oxoglutarate + NADPH + H+ (R00114, EC 1.4.1.13). Catalysed by glutamate synthase (NADPH) large chain: BSUIS_B0058; glutamate synthase (NADPH) small chain: gltD.
- CO2 => HCO3-. HCO3- + H+ <=> CO2 + H2O (R10092, EC 4.2.1.1). Catalysed by carbonic anhydrase: BSUIS_B1306, BSUIS_B0780.
- 2-Nitropropane => Nitrite. Ethylnitronate + Oxygen + Reduced FMN <=> Acetaldehyde + Nitrite + FMN + H2O (R00025, EC 1.13.12.16). Catalysed by nitronate monooxygenase: BSUIS_B0823.

## Other genes on the map
- narK (BSUIS_B0306): nitrite transporter [K02575]

## Compounds on the reference map, across all species
H2O; ATP; NAD+; NADH; NADPH; Oxygen; ADP; CO2; Ammonia; FAD; Pyruvate; L-Glutamate; Glycine; L-Aspartate; Formate; L-Glutamine; Formaldehyde; H+; Nitrite; Methanol; L-Asparagine; Carbamoyl phosphate; Hydroxylamine; Nitrate; Ubiquinol; Ubiquinone; Formamide; Cytochrome c; Nitric oxide; Nitrogen; Nitrile; Menaquinone; Nitrous oxide; Cytochrome c-552; NH4+; Carbonic acid; NH4OH; Cyanate; Methane; Carbamate; Ferredoxin; Hydrazine; Menaquinol; Nitroalkane; Cytochrome c-554; Cytochrome P-460; Membrane-associated cytochrome c-552; Cytochrome c-550; Pseudoazurin; Cytochrome b; Molybdopterin guanine dinucleotide; Ferredoxin N; FdI

## Modules complete in this genome
- Denitrification, nitrate => nitrogen (M00529)
